A KEGG organism pathway
Organism: Burkholderia cepacia GG4 (Prokaryotes > Bacteria > Betaproteobacteria > Burkholderia)
The steps and any description are KEGG's general ones. This genome's genes are matched to them by orthology.

## Reactions
* UDP-glucose <=> UDP-glucuronate. UDP-glucose + H2O + 2 NAD+ <=> UDP-glucuronate + 2 NADH + 2 H+ (R00286, EC 1.1.1.22). Catalysed by UDPglucose 6-dehydrogenase: GEM_2469, GEM_4928.
* D-Xylulose <=> D-Xylulose 5-phosphate. ATP + D-Xylulose <=> ADP + D-Xylulose 5-phosphate (R01639, EC 2.7.1.17). Catalysed by xylulokinase: GEM_0828, GEM_0844.
* D-Glucose 1-phosphate => UDP-glucose. UTP + D-Glucose 1-phosphate <=> Diphosphate + UDP-glucose (R00289, EC 2.7.7.9). Catalysed by UTP--glucose-1-phosphate uridylyltransferase: GEM_1990, GEM_4786.
* D-Fructuronate <=> D-Mannonate. D-Mannonate + NAD+ <=> D-Fructuronate + NADH + H+ (R02454, EC 1.1.1.57). Catalysed by fructuronate reductase: GEM_3239.
* D-Mannonate <=> 2-Dehydro-3-deoxy-D-gluconate. D-Mannonate <=> 2-Dehydro-3-deoxy-D-gluconate + H2O (R05606, EC 4.2.1.8). Catalysed by mannonate dehydratase: GEM_3241.
* D-Altronate => 2-Dehydro-3-deoxy-D-gluconate. D-Altronate <=> 2-Dehydro-3-deoxy-D-gluconate + H2O (R01540, EC 4.2.1.7). Catalysed by altronate dehydratase large subunit: GEM_4684.
* L-Gulonate <=> D-Fructuronate. L-Gulonate + NAD+ <=> D-Fructuronate + NADH + H+ (R10848, EC 1.1.1.380). Catalysed by L-gulonate 5-dehydrogenase: GEM_3242.
* 3-Dehydro-L-gulonate <=> (4R,5S)-4,5,6-Trihydroxy-2,3-dioxohexanoate. 3-Dehydro-L-gulonate + NAD+ <=> (4R,5S)-4,5,6-Trihydroxy-2,3-dioxohexanoate + NADH + H+ (R02637, EC 1.1.1.130). Catalysed by 3-dehydro-L-gulonate 2-dehydrogenase: GEM_3243.
* 3-Dehydro-L-gulonate <=> (4R,5S)-4,5,6-Trihydroxy-2,3-dioxohexanoate. 3-Dehydro-L-gulonate + NADP+ <=> (4R,5S)-4,5,6-Trihydroxy-2,3-dioxohexanoate + NADPH + H+ (R02639, EC 1.1.1.130). Catalysed by 3-dehydro-L-gulonate 2-dehydrogenase: GEM_3243.
* D-Xylose => D-Xylonolactone. D-Xylose + NAD+ <=> D-Xylonolactone + NADH + H+ (R01429, EC 1.1.1.175). Catalysed by D-xylose 1-dehydrogenase: GEM_2898.
* 2,5-Dioxopentanoate => 2-Oxoglutarate. 2,5-Dioxopentanoate + NADP+ + H2O <=> 2-Oxoglutarate + NADPH + H+ (R00264, EC 1.2.1.26). Catalysed by 2,5-dioxopentanoate dehydrogenase: GEM_3980, GEM_4479, GEM_5879.
* D-Ribulose 5-phosphate <=> D-Xylulose 5-phosphate (R01529, EC 5.1.3.1). Catalysed by ribulose-phosphate 3-epimerase: GEM_2989.
* D-Arabitol <=> D-Xylulose. D-Arabitol + NAD+ <=> D-Xylulose + NADH + H+ (R05604, EC 1.1.1.11). Catalysed by D-arabinitol 4-dehydrogenase: GEM_0845.

This pathway is Pentose and glucuronate interconversions - Burkholderia cepacia GG4.
KEGG pathway bct00040
Class: Metabolism > Carbohydrate metabolism
